Pathway: Metabolic pathways - Bifidobacterium animalis subsp. lactis BB-12 (part 2 of 4)
KEGG pathway bbb01100
Organism: Bifidobacterium animalis subsp. lactis BB-12 (Prokaryotes > Bacteria > Actinomycetota > Bifidobacterium)
Genes are placed on KEGG's reference pathway by orthology. The organism may not use every step.

Thiamine salvage pathway, HMP/HET => TMP (module M00899, complete in this genome):
Step 1: 5-(2-Hydroxyethyl)-4-methylthiazole <=> 4-Methyl-5-(2-phosphooxyethyl)thiazole. ATP + 5-(2-Hydroxyethyl)-4-methylthiazole <=> ADP + 4-Methyl-5-(2-phosphooxyethyl)thiazole (R04448, EC 2.7.1.50). Catalysed by hydroxyethylthiazole kinase: BIF_02835.
Step 2: New starting compound: 4-Amino-5-hydroxymethyl-2-methylpyrimidine <=> 4-Amino-2-methyl-5-(phosphooxymethyl)pyrimidine. ATP + 4-Amino-5-hydroxymethyl-2-methylpyrimidine <=> ADP + 4-Amino-2-methyl-5-(phosphooxymethyl)pyrimidine (R03471, EC 2.7.1.49). Catalysed by hydroxymethylpyrimidine kinase / phosphomethylpyrimidine kinase / thiamine-phosphate diphosphorylase: thiD (BIF_02010).
Step 3: 4-Amino-2-methyl-5-(phosphooxymethyl)pyrimidine <=> 4-Amino-5-hydroxymethyl-2-methylpyrimidine diphosphate. ATP + 4-Amino-2-methyl-5-(phosphooxymethyl)pyrimidine <=> ADP + 4-Amino-5-hydroxymethyl-2-methylpyrimidine diphosphate (R04509, EC 2.7.4.7). Catalysed by hydroxymethylpyrimidine kinase / phosphomethylpyrimidine kinase / thiamine-phosphate diphosphorylase: thiD.
Step 4: 4-Amino-5-hydroxymethyl-2-methylpyrimidine diphosphate + 4-Methyl-5-(2-phosphooxyethyl)thiazole <=> Thiamin monophosphate. 4-Amino-5-hydroxymethyl-2-methylpyrimidine diphosphate + 4-Methyl-5-(2-phosphooxyethyl)thiazole <=> Diphosphate + Thiamin monophosphate (R03223, EC 2.5.1.3). Catalysed by hydroxymethylpyrimidine kinase / phosphomethylpyrimidine kinase / thiamine-phosphate diphosphorylase: thiD.

Serine biosynthesis, glycerate-3P => serine (module M00020, complete in this genome):
Step 1: 3-Phospho-D-glycerate <=> 3-Phosphonooxypyruvate. 3-Phospho-D-glycerate + NAD+ <=> 3-Phosphonooxypyruvate + NADH + H+ (R01513, EC 1.1.1.95). Catalysed by D-3-phosphoglycerate dehydrogenase / 2-oxoglutarate reductase: serA (BIF_01365).
Step 2: 3-Phosphonooxypyruvate <=> O-Phospho-L-serine. O-Phospho-L-serine + 2-Oxoglutarate <=> 3-Phosphonooxypyruvate + L-Glutamate (R04173, EC 2.6.1.52). Catalysed by phosphoserine aminotransferase: BIF_01399.
Step 3: O-Phospho-L-serine <=> L-Serine. O-Phospho-L-serine + H2O <=> L-Serine + Orthophosphate (R00582, EC 3.1.3.3). Catalysed by phosphoserine phosphatase: serB (BIF_02600).

Proline biosynthesis, glutamate => proline (module M00015, complete in this genome):
Step 1: L-Glutamate <=> L-Glutamyl 5-phosphate. ATP + L-Glutamate <=> ADP + L-Glutamyl 5-phosphate (R00239, EC 2.7.2.11). Catalysed by glutamate 5-kinase: BIF_01459.
Step 2: L-Glutamyl 5-phosphate <=> L-Glutamate 5-semialdehyde. L-Glutamate 5-semialdehyde + Orthophosphate + NADP+ <=> L-Glutamyl 5-phosphate + NADPH + H+ (R03313, EC 1.2.1.41). Catalysed by glutamate-5-semialdehyde dehydrogenase: BIF_00883.
Step 3: L-Glutamate 5-semialdehyde <=> (S)-1-Pyrroline-5-carboxylate. L-Glutamate 5-semialdehyde <=> (S)-1-Pyrroline-5-carboxylate + H2O (R03314). Non-enzymatic.
Step 4: (S)-1-Pyrroline-5-carboxylate <=> L-Proline. L-Proline + NADP+ <=> (S)-1-Pyrroline-5-carboxylate + NADPH + H+ (R01251, EC 1.5.1.2). Catalysed by pyrroline-5-carboxylate reductase: proC (BIF_00260).

UDP-Glc biosynthesis, Glc => UDP-Glc (module M00549, complete in this genome):
Step 1: alpha-D-Glucose <=> alpha-D-Glucose 6-phosphate. Polyphosphate + alpha-D-Glucose <=> Polyphosphate + alpha-D-Glucose 6-phosphate (R02189, EC 2.7.1.63). Catalysed by polyphosphate glucokinase: BIF_02615.
Step 2: alpha-D-Glucose 6-phosphate <=> D-Glucose 1-phosphate. D-Glucose 1-phosphate <=> alpha-D-Glucose 6-phosphate (R00959, EC 5.4.2.2). Catalysed by phosphoglucomutase: BIF_01321.
Step 3: D-Glucose 1-phosphate <=> UDP-glucose. UTP + D-Glucose 1-phosphate <=> Diphosphate + UDP-glucose (R00289, EC 2.7.7.9). Catalysed by UTP--glucose-1-phosphate uridylyltransferase: BIF_00196.

Arginine biosynthesis, ornithine => arginine (module M00844, complete in this genome):
Step 1: Carbamoyl phosphate + L-Ornithine <=> L-Citrulline. Carbamoyl phosphate + L-Ornithine <=> Orthophosphate + L-Citrulline (R01398, EC 2.1.3.3). Catalysed by ornithine carbamoyltransferase: argF (BIF_00861).
Step 2: L-Citrulline + L-Aspartate <=> N-(L-Arginino)succinate. ATP + L-Citrulline + L-Aspartate <=> AMP + Diphosphate + N-(L-Arginino)succinate (R01954, EC 6.3.4.5). Catalysed by argininosuccinate synthase: BIF_00681.
Step 3: N-(L-Arginino)succinate <=> L-Arginine + Fumarate. N-(L-Arginino)succinate <=> Fumarate + L-Arginine (R01086, EC 4.3.2.1). Catalysed by argininosuccinate lyase: argH (BIF_00354).

Phosphate acetyltransferase-acetate kinase pathway, acetyl-CoA => acetate (module M00579, complete in this genome):
Step 1: Acetyl-CoA <=> Acetyl phosphate. Acetyl-CoA + Orthophosphate <=> CoA + Acetyl phosphate (R00230, EC 2.3.1.8). Catalysed by phosphate acetyltransferase: pta (BIF_00008).
Step 2: Acetyl phosphate <=> Acetate. ATP + Acetate <=> ADP + Acetyl phosphate (R00315, EC 2.7.2.1). Catalysed by acetate kinase: BIF_00693.

Glycogen degradation, glycogen => glucose-6P (module M00855, complete in this genome):
Step 1: Starch <=> D-Glucose 1-phosphate. Starch + Orthophosphate <=> Amylose + D-Glucose 1-phosphate (R02111, EC 2.4.1.1). Catalysed by glycogen phosphorylase: BIF_00871; 4-alpha-glucanotransferase: malQ (BIF_00869), malQ (BIF_01314); pullulanase: BIF_00181, BIF_01617.
Step 2: D-Glucose 1-phosphate <=> D-Glucose 6-phosphate (R08639, EC 5.4.2.2). Catalysed by phosphoglucomutase: BIF_01321.

UDP-GlcA/GalA biosynthesis, UDP-Glc => UDP-GlcA => UDP-GalA (module M00999, complete in this genome):
Step 1: UDP-glucose <=> UDP-glucuronate. UDP-glucose + H2O + 2 NAD+ <=> UDP-glucuronate + 2 NADH + 2 H+ (R00286, EC 1.1.1.22). Catalysed by UDPglucose 6-dehydrogenase: BIF_01523.
Step 2: UDP-glucuronate <=> UDP-D-galacturonate (R01385, EC 5.1.3.6). Catalysed by UDP-glucuronate 4-epimerase: BIF_01577.

Citrate cycle (TCA cycle, Krebs cycle) (module M00009, partly present):
Step 1: Acetyl-CoA + Oxaloacetate <=> Citrate. Reaction R00351 (BIF_01003), as in step 1 of module M00010.
Step 2: Citrate <=> Isocitrate. Reaction R01325 (acnA), as in step 2 of module M00010. Then: Reaction R01900 (acnA), as in step 2 of module M00010. Alternatively: Reaction R01324 (acnA), as in step 2 of module M00010.
Step 3: Isocitrate <=> 2-Oxoglutarate. Reaction R01899 (BIF_00445), as in step 3 of module M00010. Then: Reaction R00268 (BIF_00445), as in step 3 of module M00010. Alternatively: Reaction R00267 (BIF_00445), as in step 3 of module M00010.
Step 4: 2-Oxoglutarate + Enzyme N6-(lipoyl)lysine => [Dihydrolipoyllysine-residue succinyltransferase] S-succinyldihydrolipoyllysine. Reaction R00621 then R03316 or R01700. No gene is listed for this step.
Step 5: [Dihydrolipoyllysine-residue succinyltransferase] S-succinyldihydrolipoyllysine => Succinyl-CoA + Enzyme N6-(dihydrolipoyl)lysine. Reaction R02570. No gene is listed for this step.
Step 6: Enzyme N6-(dihydrolipoyl)lysine <=> Enzyme N6-(lipoyl)lysine. Enzyme N6-(dihydrolipoyl)lysine + NAD+ <=> Enzyme N6-(lipoyl)lysine + NADH + H+ (R07618, EC 1.8.1.4). Catalysed by dihydrolipoyl dehydrogenase: BIF_01803.
Step 7: Succinyl-CoA <=> Succinate. ATP + Succinate + CoA <=> ADP + Orthophosphate + Succinyl-CoA (R00405, EC 6.2.1.5). Catalysed by succinyl-CoA synthetase alpha subunit: sucD (BIF_01073); succinyl-CoA synthetase beta subunit: sucC (BIF_01074).
Step 8: Succinate <=> Fumarate. Quinone + Succinate <=> Hydroquinone + Fumarate (R02164, EC 1.3.5.1). Catalysed by succinate dehydrogenase flavoprotein subunit: BIF_01064; succinate dehydrogenase iron-sulfur subunit: BIF_01063.
Step 9: Fumarate <=> (S)-Malate. Reaction R01082. No gene is listed for this step.
Step 10: (S)-Malate <=> Oxaloacetate. Reaction R00342 or R00361. No gene is listed for this step.

Reductive pentose phosphate cycle (Calvin cycle) (module M00165, partly present):
Step 1: CO2 + D-Ribulose 1,5-bisphosphate <=> 3-Phospho-D-glycerate. Reaction R00024. No gene is listed for this step.
Step 2: 3-Phospho-D-glycerate <=> 3-Phospho-D-glyceroyl phosphate. Reaction R01512 (BIF_00277), as in step 3 of module M00002.
Step 3: 3-Phospho-D-glyceroyl phosphate <=> D-Glyceraldehyde 3-phosphate. Reaction R01061 (gap), as in step 2 of module M00002.
Step 4: D-Glyceraldehyde 3-phosphate <=> Glycerone phosphate. Reaction R01015 (BIF_01901), as in step 1 of module M00002.
Step 5: D-Glyceraldehyde 3-phosphate + Glycerone phosphate <=> D-Fructose 1,6-bisphosphate. D-Fructose 1,6-bisphosphate <=> Glycerone phosphate + D-Glyceraldehyde 3-phosphate (R01068, EC 4.1.2.13). Catalysed by fructose-bisphosphate aldolase, class II: fbaA (BIF_01437).
Step 6: D-Fructose 1,6-bisphosphate <=> D-Fructose 6-phosphate. Reaction R00762. No gene is listed for this step.
Step 7: D-Fructose 6-phosphate + D-Glyceraldehyde 3-phosphate <=> D-Erythrose 4-phosphate + D-Xylulose 5-phosphate. Reaction R01067 (BIF_00963), as in step 8 of module M00004.
Step 8: D-Erythrose 4-phosphate + Glycerone phosphate <=> Sedoheptulose 1,7-bisphosphate. Sedoheptulose 1,7-bisphosphate <=> Glycerone phosphate + D-Erythrose 4-phosphate (R01829, EC 4.1.2.13). Catalysed by fructose-bisphosphate aldolase, class II: fbaA.
Step 9: From the product of step 7: D-Erythrose 4-phosphate + D-Fructose 6-phosphate <=> Sedoheptulose 7-phosphate + D-Glyceraldehyde 3-phosphate. Reaction R08575 (tal), as in step 7 of module M00004.
Step 10: From the product of step 8: Sedoheptulose 1,7-bisphosphate <=> Sedoheptulose 7-phosphate. Reaction R01845. No gene is listed for this step.
Step 11: Sedoheptulose 7-phosphate + D-Glyceraldehyde 3-phosphate <=> D-Ribose 5-phosphate + D-Xylulose 5-phosphate. Reaction R01641 (BIF_00963), as in step 6 of module M00004.
Step 12: D-Ribose 5-phosphate <=> D-Ribulose 5-phosphate. Reaction R01056 (rpiA), as in step 5 of module M00004.
Step 13: From the product of step 11: D-Xylulose 5-phosphate <=> D-Ribulose 5-phosphate. Reaction R01529 (rpe), as in step 4 of module M00004.
Step 14: D-Ribulose 5-phosphate <=> D-Ribulose 1,5-bisphosphate. Reaction R01523. No gene is listed for this step.

Histidine biosynthesis, PRPP => histidine (module M00026, partly present):
Step 1: 5-Phospho-alpha-D-ribose 1-diphosphate <=> 1-(5-Phospho-D-ribosyl)-ATP. 1-(5-Phospho-D-ribosyl)-ATP + Diphosphate <=> ATP + 5-Phospho-alpha-D-ribose 1-diphosphate (R01071, EC 2.4.2.17). Catalysed by ATP phosphoribosyltransferase: BIF_02247.
Step 2: 1-(5-Phospho-D-ribosyl)-ATP <=> Phosphoribosyl-AMP. 1-(5-Phospho-D-ribosyl)-ATP + H2O <=> Phosphoribosyl-AMP + Diphosphate (R04035, EC 3.6.1.31). Catalysed by phosphoribosyl-ATP pyrophosphohydrolase: BIF_02246.
Step 3: Phosphoribosyl-AMP <=> 5-(5-Phospho-D-ribosylaminoformimino)-1-(5-phosphoribosyl)-imidazole-4-carboxamide. Phosphoribosyl-AMP + H2O <=> 5-(5-Phospho-D-ribosylaminoformimino)-1-(5-phosphoribosyl)-imidazole-4-carboxamide (R04037, EC 3.5.4.19). Catalysed by phosphoribosyl-AMP cyclohydrolase: hisI (BIF_01259).
Step 4: 5-(5-Phospho-D-ribosylaminoformimino)-1-(5-phosphoribosyl)-imidazole-4-carboxamide <=> N-(5'-Phospho-D-1'-ribulosylformimino)-5-amino-1-(5''-phospho-D-ribosyl)-4-imidazolecarboxamide (R04640, EC 5.3.1.16). Catalysed by phosphoribosyl isomerase A: priA (BIF_00845).
Step 5: N-(5'-Phospho-D-1'-ribulosylformimino)-5-amino-1-(5''-phospho-D-ribosyl)-4-imidazolecarboxamide <=> D-erythro-1-(Imidazol-4-yl)glycerol 3-phosphate. N-(5'-Phospho-D-1'-ribulosylformimino)-5-amino-1-(5''-phospho-D-ribosyl)-4-imidazolecarboxamide + L-Glutamine <=> D-erythro-1-(Imidazol-4-yl)glycerol 3-phosphate + 1-(5'-Phosphoribosyl)-5-amino-4-imidazolecarboxamide + L-Glutamate (R04558, EC 4.3.2.10). Catalysed by imidazole glycerol-phosphate synthase subunit HisF: hisF (BIF_01260); imidazole glycerol-phosphate synthase subunit HisH: hisH (BIF_00844).
Step 6: D-erythro-1-(Imidazol-4-yl)glycerol 3-phosphate <=> 3-(Imidazol-4-yl)-2-oxopropyl phosphate. D-erythro-1-(Imidazol-4-yl)glycerol 3-phosphate <=> 3-(Imidazol-4-yl)-2-oxopropyl phosphate + H2O (R03457, EC 4.2.1.19). Catalysed by imidazoleglycerol-phosphate dehydratase: hisB (BIF_00842).
Step 7: 3-(Imidazol-4-yl)-2-oxopropyl phosphate <=> L-Histidinol phosphate. L-Histidinol phosphate + 2-Oxoglutarate <=> 3-(Imidazol-4-yl)-2-oxopropyl phosphate + L-Glutamate (R03243, EC 2.6.1.9). Catalysed by histidinol-phosphate aminotransferase: BIF_00143.
Step 8: L-Histidinol phosphate <=> L-Histidinol. Reaction R03013. No gene is listed for this step.
Step 9: L-Histidinol <=> L-Histidinal. L-Histidinol + NAD+ <=> L-Histidinal + NADH + H+ (R03012, EC 1.1.1.23). Catalysed by histidinol dehydrogenase: hisD (BIF_00107).
Step 10: L-Histidinal <=> L-Histidine. L-Histidinal + H2O + NAD+ <=> L-Histidine + NADH + H+ (R01163, EC 1.1.1.23). Catalysed by histidinol dehydrogenase: hisD.

C5 isoprenoid biosynthesis, non-mevalonate pathway (module M00096, partly present):
Step 1: D-Glyceraldehyde 3-phosphate + Pyruvate <=> 1-Deoxy-D-xylulose 5-phosphate. Pyruvate + D-Glyceraldehyde 3-phosphate <=> 1-Deoxy-D-xylulose 5-phosphate + CO2 (R05636, EC 2.2.1.7). Catalysed by 1-deoxy-D-xylulose-5-phosphate synthase: BIF_01179.
Step 2: 1-Deoxy-D-xylulose 5-phosphate <=> 2-C-Methyl-D-erythritol 4-phosphate. 2-C-Methyl-D-erythritol 4-phosphate + NADP+ <=> 1-Deoxy-D-xylulose 5-phosphate + NADPH + H+ (R05688, EC 1.1.1.267). Catalysed by 1-deoxy-D-xylulose-5-phosphate reductoisomerase: BIF_00605.
Step 3: 2-C-Methyl-D-erythritol 4-phosphate <=> 4-(Cytidine 5'-diphospho)-2-C-methyl-D-erythritol. 2-C-Methyl-D-erythritol 4-phosphate + CTP <=> 4-(Cytidine 5'-diphospho)-2-C-methyl-D-erythritol + Diphosphate (R05633, EC 2.7.7.60). Catalysed by 2-C-methyl-D-erythritol 4-phosphate cytidylyltransferase: BIF_00524.
Step 4: 4-(Cytidine 5'-diphospho)-2-C-methyl-D-erythritol <=> 2-Phospho-4-(cytidine 5'-diphospho)-2-C-methyl-D-erythritol. 4-(Cytidine 5'-diphospho)-2-C-methyl-D-erythritol + ATP <=> 2-Phospho-4-(cytidine 5'-diphospho)-2-C-methyl-D-erythritol + ADP (R05634, EC 2.7.1.148). Catalysed by 4-diphosphocytidyl-2-C-methyl-D-erythritol kinase: BIF_01675.
Step 5: 2-Phospho-4-(cytidine 5'-diphospho)-2-C-methyl-D-erythritol <=> 2-C-Methyl-D-erythritol 2,4-cyclodiphosphate. 2-Phospho-4-(cytidine 5'-diphospho)-2-C-methyl-D-erythritol <=> 2-C-Methyl-D-erythritol 2,4-cyclodiphosphate + CMP (R05637, EC 4.6.1.12). Catalysed by 2-C-methyl-D-erythritol 2,4-cyclodiphosphate synthase: BIF_01834.
Step 6: 2-C-Methyl-D-erythritol 2,4-cyclodiphosphate <=> 1-Hydroxy-2-methyl-2-butenyl 4-diphosphate. 2-C-Methyl-D-erythritol 2,4-cyclodiphosphate + 2 Reduced ferredoxin <=> 1-Hydroxy-2-methyl-2-butenyl 4-diphosphate + H2O + 2 Oxidized ferredoxin (R08689, EC 1.17.7.1). Catalysed by (E)-4-hydroxy-3-methylbut-2-enyl-diphosphate synthase: ispG (BIF_00608). Alternatively: 1-Hydroxy-2-methyl-2-butenyl 4-diphosphate + H2O + Oxidized flavodoxin <=> 2-C-Methyl-D-erythritol 2,4-cyclodiphosphate + Reduced flavodoxin (R10859, EC 1.17.7.3). Catalysed by (E)-4-hydroxy-3-methylbut-2-enyl-diphosphate synthase: ispG.
Step 7: 1-Hydroxy-2-methyl-2-butenyl 4-diphosphate <=> Isopentenyl diphosphate. 1-Hydroxy-2-methyl-2-butenyl 4-diphosphate + 2 Reduced ferredoxin + 2 H+ <=> Isopentenyl diphosphate + 2 Oxidized ferredoxin + H2O (R05884, EC 1.17.7.4). Catalysed by 4-hydroxy-3-methylbut-2-en-1-yl diphosphate reductase: BIF_00898.
Step 8: Isopentenyl diphosphate <=> Dimethylallyl diphosphate. Reaction R01123. No gene is listed for this step.

Shikimate pathway, phosphoenolpyruvate + erythrose-4P => chorismate (module M00022, partly present):
Step 1: Phosphoenolpyruvate + D-Erythrose 4-phosphate <=> 2-Dehydro-3-deoxy-D-arabino-heptonate 7-phosphate. Phosphoenolpyruvate + D-Erythrose 4-phosphate + H2O <=> 2-Dehydro-3-deoxy-D-arabino-heptonate 7-phosphate + Orthophosphate (R01826, EC 2.5.1.54). Catalysed by 3-deoxy-7-phosphoheptulonate synthase: BIF_02096, BIF_02097.
Step 2: 2-Dehydro-3-deoxy-D-arabino-heptonate 7-phosphate <=> 3-Dehydroquinate. 2-Dehydro-3-deoxy-D-arabino-heptonate 7-phosphate <=> 3-Dehydroquinate + Orthophosphate (R03083, EC 4.2.3.4). Catalysed by shikimate kinase / 3-dehydroquinate synthase: BIF_00638.
Step 3: 3-Dehydroquinate <=> 3-Dehydroshikimate. 3-Dehydroquinate <=> 3-Dehydroshikimate + H2O (R03084, EC 4.2.1.10). Catalysed by 3-dehydroquinate dehydratase II: BIF_01823.
Step 4: 3-Dehydroshikimate <=> Shikimate. Reaction R02413. No gene is listed for this step.
Step 5: Shikimate <=> Shikimate 3-phosphate. ATP + Shikimate <=> ADP + Shikimate 3-phosphate (R02412, EC 2.7.1.71). Catalysed by shikimate kinase / 3-dehydroquinate synthase: BIF_00638.
Step 6: Shikimate 3-phosphate <=> 5-O-(1-Carboxyvinyl)-3-phosphoshikimate. Phosphoenolpyruvate + Shikimate 3-phosphate <=> Orthophosphate + 5-O-(1-Carboxyvinyl)-3-phosphoshikimate (R03460, EC 2.5.1.19). Catalysed by 3-phosphoshikimate 1-carboxyvinyltransferase: aroA (BIF_00329).
Step 7: 5-O-(1-Carboxyvinyl)-3-phosphoshikimate <=> Chorismate. 5-O-(1-Carboxyvinyl)-3-phosphoshikimate <=> Chorismate + Orthophosphate (R01714, EC 4.2.3.5). Catalysed by chorismate synthase: aroC (BIF_00637).

Guanine ribonucleotide biosynthesis, IMP => GDP,GTP (module M00050, partly present):
Step 1: IMP <=> Xanthosine 5'-phosphate. IMP + NAD+ + H2O <=> Xanthosine 5'-phosphate + NADH + H+ (R01130, EC 1.1.1.205). Catalysed by IMP dehydrogenase: guaB (BIF_00769), BIF_02112.
Step 2: Xanthosine 5'-phosphate <=> GMP. ATP + Xanthosine 5'-phosphate + Ammonia <=> AMP + Diphosphate + GMP (R01230, EC 6.3.5.2). Catalysed by GMP synthase (glutamine-hydrolysing): guaA (BIF_00705). Alternatively: ATP + Xanthosine 5'-phosphate + L-Glutamine + H2O <=> AMP + Diphosphate + GMP + L-Glutamate (R01231, EC 6.3.5.2). Catalysed by GMP synthase (glutamine-hydrolysing): guaA.
Step 3: GMP <=> GDP. ATP + GMP <=> ADP + GDP (R00332, EC 2.7.4.8). Catalysed by guanylate kinase: gmk (BIF_01846).
Step 4: GDP <=> GTP. Reaction R00330. No gene is listed for this step.

Deoxyribonucleotide biosynthesis, ADP/GDP/CDP/UDP => dATP/dGTP/dCTP/dUTP (module M00053, partly present):
Step 1: ADP <=> dADP. dADP + Thioredoxin disulfide + H2O <=> Thioredoxin + ADP (R02017, EC 1.17.4.1). Catalysed by ribonucleoside-diphosphate reductase alpha chain: nrdE (BIF_01349); ribonucleoside-diphosphate reductase beta chain: nrdF (BIF_01348).
Step 2: dADP <=> dATP. Reaction R01137. No gene is listed for this step.
Step 3: New starting compound: GDP <=> dGDP. dGDP + Thioredoxin disulfide + H2O <=> GDP + Thioredoxin (R02019, EC 1.17.4.1). Catalysed by ribonucleoside-diphosphate reductase alpha chain: nrdE; ribonucleoside-diphosphate reductase beta chain: nrdF.
Step 4: dGDP <=> dGTP. Reaction R01857. No gene is listed for this step.
Step 5: New starting compound: CDP <=> dCDP. dCDP + Thioredoxin disulfide + H2O <=> Thioredoxin + CDP (R02024, EC 1.17.4.1). Catalysed by ribonucleoside-diphosphate reductase alpha chain: nrdE; ribonucleoside-diphosphate reductase beta chain: nrdF.
Step 6: dCDP <=> dCTP. Reaction R02326. No gene is listed for this step.
Step 7: New starting compound: UDP <=> dUDP. dUDP + Thioredoxin disulfide + H2O <=> Thioredoxin + UDP (R02018, EC 1.17.4.1). Catalysed by ribonucleoside-diphosphate reductase alpha chain: nrdE; ribonucleoside-diphosphate reductase beta chain: nrdF.
Step 8: dUDP <=> dUTP. Reaction R02331. No gene is listed for this step.

Fatty acid biosynthesis, initiation (module M00082, partly present):
Step 1: Acetyl-CoA <=> Malonyl-CoA. ATP + Acetyl-CoA + HCO3- <=> ADP + Orthophosphate + Malonyl-CoA (R00742, EC 6.4.1.2). Catalysed by acetyl-CoA/propionyl-CoA/long-chain acyl-CoA carboxylase, biotin carboxylase, biotin carboxyl carrier protein: BIF_01199.
Step 2: Malonyl-CoA <=> Malonyl-[acyl-carrier protein]. Malonyl-CoA + Acyl-carrier protein <=> CoA + Malonyl-[acyl-carrier protein] (R01626, EC 2.3.1.-). Catalysed by fatty acid synthase, bacteria type: BIF_00783.
Step 3: From the substrate of step 1: Acetyl-CoA <=> Acetyl-[acyl-carrier protein]. Acetyl-CoA + Acyl-carrier protein <=> CoA + Acetyl-[acyl-carrier protein] (R01624, EC 2.3.1.-). Catalysed by fatty acid synthase, bacteria type: BIF_00783.
Step 4: Acetyl-[acyl-carrier protein] + Malonyl-[acyl-carrier protein] <=> Acetoacetyl-[acp]. Reaction R04355 (BIF_00783), as in step 1 of module M00083.

Pyrimidine deoxyribonucleotide biosynthesis, UDP => dTTP (module M00938, partly present):
Step 1: UDP <=> dUDP. Reaction R02018 (nrdE, nrdF), as in step 7 of module M00053.
Step 2: dUDP <=> dUTP. Reaction R02331. No gene is listed for this step.
Step 3: dUTP <=> dUMP. dUTP + H2O <=> dUMP + Diphosphate (R02100, EC 3.6.1.23). Catalysed by dUTP diphosphatase: dut (BIF_01790).
Step 4: dUMP <=> dTMP. dUMP + 5,10-Methylenetetrahydrofolate <=> Dihydrofolate + dTMP (R02101, EC 2.1.1.45). Catalysed by thymidylate synthase: BIF_01243.
Step 5: dTMP <=> dTDP. ATP + dTMP <=> ADP + dTDP (R02094, EC 2.7.4.9). Catalysed by dTMP kinase: tmk (BIF_01805).
Step 6: dTDP <=> dTTP. Reaction R02093. No gene is listed for this step.

Adenine ribonucleotide degradation, AMP => Urate (module M00958, partly present):
Step 1: AMP <=> IMP. Reaction R00181. No gene is listed for this step.
Step 2: IMP <=> Inosine. IMP + H2O <=> Inosine + Orthophosphate (R01126, EC 3.1.3.5). Catalysed by 5'-nucleotidase: BIF_02230.
Step 3: From the substrate of step 1: AMP <=> Adenosine. AMP + H2O <=> Adenosine + Orthophosphate (R00183, EC 3.1.3.5). Catalysed by 5'-nucleotidase: BIF_02230.
Step 4: Adenosine <=> Inosine. Adenosine + H2O <=> Inosine + Ammonia (R01560, EC 3.5.4.4). Catalysed by purine-nucleoside/S-methyl-5'-thioadenosine phosphorylase / adenosine deaminase: BIF_00523.
Step 5: Inosine <=> Hypoxanthine. Inosine + Orthophosphate <=> Hypoxanthine + alpha-D-Ribose 1-phosphate (R01863, EC 2.4.2.1). Catalysed by purine-nucleoside/S-methyl-5'-thioadenosine phosphorylase / adenosine deaminase: BIF_00523.
Step 6: Hypoxanthine <=> Xanthine. Reaction R01768 or R01769. No gene is listed for this step.
Step 7: Xanthine <=> Urate. Reaction R02103 or R02107. No gene is listed for this step.

Galactofuranan biosynthesis, decaprenyl phosphate + UDP-GlcNAc (+ dTDP-Rha/UDP-Galf) => GL-5 (module M00888, partly present):
Step 1: Decaprenol phosphate + UDP-N-acetyl-D-glucosamine <=> GlcNAc-pyrophosphoryldecaprenol. UDP-N-acetyl-D-glucosamine + Decaprenol phosphate <=> UMP + GlcNAc-pyrophosphoryldecaprenol (R12075, EC 2.7.8.35). Catalysed by UDP-GlcNAc:undecaprenyl-phosphate/decaprenyl-phosphate GlcNAc-1-phosphate transferase: BIF_00770.
Step 2: GlcNAc-pyrophosphoryldecaprenol + dTDP-L-rhamnose <=> Rhamnosyl-N-acetyl-glucosaminyl-decaprenyl diphosphate. Reaction R12077. No gene is listed for this step.
Step 3: Rhamnosyl-N-acetyl-glucosaminyl-decaprenyl diphosphate + UDP-alpha-D-galactofuranose <=> Glycolipid 3. UDP-alpha-D-galactofuranose + Rhamnosyl-N-acetyl-glucosaminyl-decaprenyl diphosphate <=> UDP + Glycolipid 3 (R12078, EC 2.4.1.287). Catalysed by rhamnopyranosyl-N-acetylglucosaminyl-diphospho-decaprenol beta-1,3/1,4-galactofuranosyltransferase: BIF_01491.
Step 4: Glycolipid 3 <=> Glycolipid 4. UDP-alpha-D-galactofuranose + Glycolipid 3 <=> UDP + Glycolipid 4 (R12079, EC 2.4.1.287). Catalysed by rhamnopyranosyl-N-acetylglucosaminyl-diphospho-decaprenol beta-1,3/1,4-galactofuranosyltransferase: BIF_01491.
Step 5: Glycolipid 4 <=> Glycolipid 5. UDP-alpha-D-galactofuranose + Glycolipid 4 <=> UDP + Glycolipid 5 (R12080, EC 2.4.1.288). Catalysed by galactofuranosylgalactofuranosylrhamnosyl-N-acetylglucosaminyl-diphospho-decaprenol beta-1,5/1,6-galactofuranosyltransferase: BIF_01252.

Phenylalanine biosynthesis, chorismate => phenylpyruvate => phenylalanine (module M00024, partly present):
Step 1: Chorismate <=> Prephenate (R01715, EC 5.4.99.5). Catalysed by chorismate mutase: BIF_01818; chorismate mutase / prephenate dehydratase: BIF_00702.
Step 2: Prephenate <=> Phenylpyruvate. Prephenate <=> Phenylpyruvate + H2O + CO2 (R01373, EC 4.2.1.51). Catalysed by chorismate mutase / prephenate dehydratase: BIF_00702.
Step 3: Phenylpyruvate <=> L-Phenylalanine. L-Phenylalanine + 2-Oxoglutarate <=> Phenylpyruvate + L-Glutamate (R00694, EC 2.6.1.1, 2.6.1.9). Catalysed by aspartate aminotransferase: BIF_01460; histidinol-phosphate aminotransferase: BIF_00143; aspartate aminotransferase: BIF_01444.

Tyrosine biosynthesis, chorismate => HPP => tyrosine (module M00025, partly present):
Step 1: Chorismate <=> Prephenate. Reaction R01715 (BIF_01818, BIF_00702), as in step 1 of module M00024.
Step 2: Prephenate <=> 3-(4-Hydroxyphenyl)pyruvate. Prephenate + NAD+ <=> 3-(4-Hydroxyphenyl)pyruvate + CO2 + NADH + H+ (R01728, EC 1.3.1.12). Catalysed by prephenate dehydrogenase: BIF_00146.
Step 3: 3-(4-Hydroxyphenyl)pyruvate <=> L-Tyrosine. L-Tyrosine + 2-Oxoglutarate <=> 3-(4-Hydroxyphenyl)pyruvate + L-Glutamate (R00734, EC 2.6.1.1, 2.6.1.9). Catalysed by aspartate aminotransferase: BIF_01460; histidinol-phosphate aminotransferase: BIF_00143; aspartate aminotransferase: BIF_01444.

C10-C20 isoprenoid biosynthesis, bacteria (module M00364, partly present):
Step 1: Dimethylallyl diphosphate + Isopentenyl diphosphate <=> Geranyl diphosphate. Dimethylallyl diphosphate + Isopentenyl diphosphate <=> Diphosphate + Geranyl diphosphate (R01658, EC 2.5.1.1). Catalysed by geranylgeranyl diphosphate synthase, type I: BIF_01405.
Step 2: Geranyl diphosphate + Isopentenyl diphosphate <=> trans,trans-Farnesyl diphosphate. Geranyl diphosphate + Isopentenyl diphosphate <=> Diphosphate + trans,trans-Farnesyl diphosphate (R02003, EC 2.5.1.10). Catalysed by geranylgeranyl diphosphate synthase, type I: BIF_01405.
Step 3: trans,trans-Farnesyl diphosphate + Isopentenyl diphosphate <=> Geranylgeranyl diphosphate. trans,trans-Farnesyl diphosphate + Isopentenyl diphosphate <=> Diphosphate + Geranylgeranyl diphosphate (R02061, EC 2.5.1.29). Catalysed by geranylgeranyl diphosphate synthase, type I: BIF_01405.

Methionine degradation (module M00035, partly present):
Step 1: L-Methionine <=> S-Adenosyl-L-methionine. Orthophosphate + Diphosphate + S-Adenosyl-L-methionine <=> ATP + L-Methionine + H2O (R00177, EC 2.5.1.6). Catalysed by S-adenosylmethionine synthetase: BIF_01203.
Step 2: S-Adenosyl-L-methionine <=> S-Adenosyl-L-homocysteine. S-Adenosyl-L-methionine + DNA cytosine <=> S-Adenosyl-L-homocysteine + 5-Methylcytosine in DNA (R04858, EC 2.1.1.37). Catalysed by DNA (cytosine-5)-methyltransferase 1: BIF_01698.
Step 3: S-Adenosyl-L-homocysteine <=> L-Homocysteine. Reaction R00192. No gene is listed for this step.
Step 4: L-Serine + L-Homocysteine <=> L-Cystathionine. L-Serine + L-Homocysteine <=> L-Cystathionine + H2O (R01290, EC 4.2.1.22). Catalysed by cystathionine beta-synthase: BIF_00615.

Adenine ribonucleotide biosynthesis, IMP => ADP,ATP (module M00049, partly present):
Step 1: IMP <=> N6-(1,2-Dicarboxyethyl)-AMP. GTP + IMP + L-Aspartate <=> GDP + Orthophosphate + N6-(1,2-Dicarboxyethyl)-AMP (R01135, EC 6.3.4.4). Catalysed by adenylosuccinate synthase: BIF_01438.
Step 2: N6-(1,2-Dicarboxyethyl)-AMP <=> AMP. N6-(1,2-Dicarboxyethyl)-AMP <=> Fumarate + AMP (R01083, EC 4.3.2.2). Catalysed by adenylosuccinate lyase: purB.
Step 3: AMP <=> ADP. ATP + AMP <=> 2 ADP (R00127, EC 2.7.4.3). Catalysed by adenylate kinase: BIF_00325.
Step 4: ADP <=> ATP. Reaction R00331. No gene is listed for this step.

Pyrimidine ribonucleotide biosynthesis, UMP => UDP/UTP,CDP/CTP (module M00052, partly present):
Step 1: UMP <=> UDP. ATP + UMP <=> ADP + UDP (R00158, EC 2.7.4.22). Catalysed by uridylate kinase: BIF_01915.
Step 2: UDP <=> UTP. Reaction R00156. No gene is listed for this step.
Step 3: UTP <=> CTP. ATP + UTP + Ammonia <=> ADP + Orthophosphate + CTP (R00571, EC 6.3.4.2). Catalysed by CTP synthase: BIF_00104. Alternatively: ATP + UTP + L-Glutamine + H2O <=> ADP + Orthophosphate + CTP + L-Glutamate (R00573, EC 6.3.4.2). Catalysed by CTP synthase: BIF_00104.
Step 4: CTP <=> CDP. Reaction R00570. No gene is listed for this step.

C1-unit interconversion, prokaryotes (module M00140, partly present):
Step 1: Tetrahydrofolate <=> 5,10-Methylenetetrahydrofolate. Reaction R00945. No gene is listed for this step.
Step 2: 5,10-Methylenetetrahydrofolate <=> 5,10-Methenyltetrahydrofolate. 5,10-Methylenetetrahydrofolate + NADP+ <=> 5,10-Methenyltetrahydrofolate + NADPH (R01220, EC 1.5.1.5). Catalysed by methylenetetrahydrofolate dehydrogenase (NADP+) / methenyltetrahydrofolate cyclohydrolase: BIF_01088.
Step 3: 5,10-Methenyltetrahydrofolate <=> 10-Formyltetrahydrofolate. 5,10-Methenyltetrahydrofolate + H2O <=> 10-Formyltetrahydrofolate + H+ (R01655, EC 3.5.4.9). Catalysed by methylenetetrahydrofolate dehydrogenase (NADP+) / methenyltetrahydrofolate cyclohydrolase: BIF_01088.
Step 4: 10-Formyltetrahydrofolate <=> Tetrahydrofolate. Tetrahydrofolate + Formate + ATP <=> ADP + Orthophosphate + 10-Formyltetrahydrofolate (R00943, EC 6.3.4.3). Catalysed by formate--tetrahydrofolate ligase: BIF_01353.

Coenzyme A biosynthesis, pantothenate => CoA (module M00120, partly present):
Step 1: Pantothenate <=> D-4'-Phosphopantothenate. ATP + Pantothenate <=> ADP + D-4'-Phosphopantothenate (R03018, EC 2.7.1.33). Catalysed by type III pantothenate kinase: BIF_01412.
Step 2: D-4'-Phosphopantothenate <=> (R)-4'-Phosphopantothenoyl-L-cysteine. Reaction R04230 or R04231. No gene is listed for this step.
Step 3: (R)-4'-Phosphopantothenoyl-L-cysteine <=> Pantetheine 4'-phosphate. Reaction R03269. No gene is listed for this step.
Step 4: Pantetheine 4'-phosphate <=> Dephospho-CoA. ATP + Pantetheine 4'-phosphate <=> Diphosphate + Dephospho-CoA (R03035, EC 2.7.7.3). Catalysed by pantetheine-phosphate adenylyltransferase: coaD (BIF_01250).
Step 5: Dephospho-CoA <=> CoA. ATP + Dephospho-CoA <=> ADP + CoA (R00130, EC 2.7.1.24). Catalysed by dephospho-CoA kinase: coaE (BIF_00408).

Isoleucine biosynthesis, pyruvate => 2-oxobutanoate (module M00535, partly present):
Step 1: Pyruvate <=> (R)-2-Methylmalate. Reaction R07399. No gene is listed for this step.
Step 2: (R)-2-Methylmalate <=> 2-Methylmaleate. (R)-2-Methylmalate <=> 2-Methylmaleate + H2O (R03896, EC 4.2.1.35). Catalysed by 3-isopropylmalate/(R)-2-methylmalate dehydratase large subunit: leuC; 3-isopropylmalate/(R)-2-methylmalate dehydratase small subunit: leuD.
Step 3: 2-Methylmaleate <=> D-erythro-3-Methylmalate. 2-Methylmaleate + H2O <=> D-erythro-3-Methylmalate (R03898, EC 4.2.1.35). Catalysed by 3-isopropylmalate/(R)-2-methylmalate dehydratase large subunit: leuC; 3-isopropylmalate/(R)-2-methylmalate dehydratase small subunit: leuD.
Step 4: D-erythro-3-Methylmalate <=> 2-Oxobutanoate. 2-Oxobutanoate + CO2 + NADH + H+ <=> D-erythro-3-Methylmalate + NAD+ (R00994, EC 1.1.1.85). Catalysed by 3-isopropylmalate dehydrogenase: BIF_02900.

Trehalose biosynthesis, D-glucose-1P => trehalose (module M00565, partly present):
Step 1: D-Glucose 1-phosphate <=> ADP-glucose. ATP + D-Glucose 1-phosphate <=> Diphosphate + ADP-glucose (R00948, EC 2.7.7.27). Catalysed by glucose-1-phosphate adenylyltransferase: glgC (BIF_00244).
Step 2: ADP-glucose <=> Amylose. Reaction R02421. No gene is listed for this step.
Step 3: Amylose <=> Starch (R02110, EC 2.4.1.18). Catalysed by 1,4-alpha-glucan branching enzyme: glgB (BIF_00132).
Step 4: Starch <=> Maltodextrin. Starch + n H2O <=> (n+1) Maltodextrin (R11261, EC 3.2.1.68). Catalysed by isoamylase: glgX (BIF_00611), glgX (BIF_01373).
Step 5: Maltodextrin <=> 1-alpha-D-[(1->4)-alpha-D-Glucosyl](n-1)-alpha-D-glucopyranoside. Reaction R01824. No gene is listed for this step.
Step 6: 1-alpha-D-[(1->4)-alpha-D-Glucosyl](n-1)-alpha-D-glucopyranoside <=> alpha,alpha-Trehalose. Reaction R11256. No gene is listed for this step.
